AGORA2 Enterococcus faecium UAA716: Propanoate metabolism
Organism: Enterococcus faecium UAA716
4 reactions and 4 genes.

reaction | equation | compartment | EC | gene rule | PMID
AACOAT: Acetoacetyl Coenzyme A:Acetate Coa-Transferase | Acetoacetate + ATP + CoA -> Acetoacetyl-CoA + AMP + Diphosphate | cytosol | 6.2.1.16 | SK1_RS11910 and unknown gene | -
OBTFL: 2-Oxobutanoate formate lyase | 2-Oxobutanoate + CoA -> Formate + Propanoyl-CoA | cytosol | 2.3.1.54 | SK1_RS13145 | -
PTA2: Phosphate acetyltransferase | phosphate + Propanoyl-CoA -> CoA + Propanoyl phosphate | cytosol | 2.3.1.8 | SK1_RS06765 | -
PPAKr: Propionate kinase | ADP + Propanoyl phosphate <-> ATP + Propionate | cytosol | 2.7.2.1 | SK1_RS16250 | -